Arginine and proline metabolism in Paenibacillus odorifer
Subsystem of KBase model GCF_000758725.1, a genome-scale metabolic model of Paenibacillus odorifer. It holds 20 reactions and 19 genes.
The model file names no subsystems; reactions are grouped by the subsystem or pathway that their identifiers have in BiGG, VMH, KEGG or MetaCyc, so a group may be only a fragment of its pathway.

1. N2-Acetyl-L-ornithine:2-oxoglutarate aminotransferase, EC 2.6.1.11
   2-Oxoglutarate + N-Acetylornithine <-> L-Glutamate + 2-Acetamido-5-oxopentanoate  (cytosol)
   Genes: PODO_RS02425 and PODO_RS27630

2. ATP:L-glutamate 5-phosphotransferase, EC 2.7.2.11
   ATP + L-Glutamate <-> ADP + L-Glutamyl 5-phosphate  (cytosol)
   Genes: proB [PODO_RS19820]

3. L-glutamate-5-semialdehyde:NADP+ 5-oxidoreductase (phosphorylating), EC 1.2.1.41
   NADPH + H+ + L-Glutamyl 5-phosphate -> NADP + Phosphate + L-Glutamate5-semialdehyde  (cytosol)
   Genes: PODO_RS19825

4. L-glutamate 5-semialdehyde dehydratase (spontaneous)
   L-Glutamate5-semialdehyde -> H2O + H+ + 1-Pyrroline-5-carboxylate  (cytosol)

5. L-Proline:NADP+ 5-oxidoreductase, EC 1.5.1.2
   NADP + L-Proline <-> NADPH + 2 H+ + 1-Pyrroline-5-carboxylate  (cytosol)
   Genes: proC [PODO_RS18375] and proC [PODO_RS19830]

6. L-Proline:NAD+ 5-oxidoreductase, EC 1.5.1.2
   NAD + L-Proline <-> NADH + 2 H+ + 1-Pyrroline-5-carboxylate  (cytosol)
   Genes: proC [PODO_RS18375] and proC [PODO_RS19830]

7. Acetyl-CoA:L-glutamate N-acetyltransferase, EC 2.3.1.1
   Acetyl-CoA + L-Glutamate -> CoA + H+ + N-Acetyl-L-glutamate  (cytosol)
   Genes: argJ [PODO_RS27640] and PODO_RS23120 and PODO_RS16630

8. N2-Acetyl-L-ornithine:L-glutamate N-acetyltransferase, EC 2.3.1.35
   L-Glutamate + N-Acetylornithine <-> Ornithine + N-Acetyl-L-glutamate  (cytosol)
   Genes: argJ [PODO_RS27640]

9. L-ornithine ammonia-lyase (cyclizing; L-proline-forming), EC 4.3.1.12
   Ornithine -> NH3 + L-Proline  (cytosol)
   Genes: PODO_RS10535 and PODO_RS23555

10. N2-Acetyl-L-ornithine amidohydrolase, EC 3.5.1.14, 3.5.1.16
   H2O + N-Acetylornithine <-> Acetate + Ornithine  (cytosol)
   Genes: PODO_RS15060

11. Carbamoyl-phosphate:L-ornithine carbamoyltransferase, EC 2.1.3.3
   Ornithine + Carbamoylphosphate -> Phosphate + H+ + Citrulline  (cytosol)
   Genes: argF [PODO_RS27625]

12. L-ornithine carboxy-lyase (putrescine-forming), EC 4.1.1.17
   Ornithine + H+ -> CO2 + Putrescine  (cytosol)

13. ATP:N-acetyl-L-glutamate 5-phosphotransferase, EC 2.7.2.8
   ATP + N-Acetyl-L-glutamate <-> ADP + n-acetylglutamyl-phosphate  (cytosol)
   Genes: argB [PODO_RS27635]

14. N-acetyl-L-glutamate-5-semialdehyde:NADP+ 5-oxidoreductase (phosphrylating), EC 1.2.1.38
   NADPH + H+ + n-acetylglutamyl-phosphate -> NADP + Phosphate + 2-Acetamido-5-oxopentanoate  (cytosol)
   Genes: argC [PODO_RS27645]

15. 4-Guanidinobutanamide amidohydrolase, EC 3.5.1.4
   H2O + 4-Guanidinobutanamide -> NH3 + 4-Guanidinobutanoate  (cytosol)
   Genes: PODO_RS02700

16. L-arginine carboxy-lyase (agmatine-forming), EC 4.1.1.19
   L-Arginine + H+ -> CO2 + Agmatine  (cytosol)
   Genes: PODO_RS11765

17. Agmatine iminohydrolase, EC 3.5.3.12
   H2O + Agmatine -> NH3 + N-Carbamoylputrescine  (cytosol)
   Genes: PODO_RS01615

18. 4-Aminobutyraldehyde:NAD+ oxidoreductase, EC 1.2.1.3
   H2O + NADP + 4-Aminobutanal -> NADPH + 2 H+ + GABA  (cytosol)
   Genes: PODO_RS28555

19. 4-aminobutanal:NAD+ 1-oxidoreductase, EC 1.2.1.-, 1.2.1.19, 1.2.1.3
   H2O + NAD + 4-Aminobutanal -> NADH + 2 H+ + GABA  (cytosol)
   Genes: PODO_RS28555

20. L-Arginine,NADPH:oxygen oxidoreductase (N-(omega)-hydroxyarginine-forming), EC 1.14.13.39
   NADPH + O2 + L-Arginine + H+ -> H2O + NADP + N-(omega)-Hydroxyarginine  (cytosol)
   Genes: PODO_RS28910